One subsystem of Streptococcus gordonii str. Challis substr. CH1 (cgj-tang/MAMBO_MCMC_run), a genome-scale metabolic model of Streptococcus gordonii str. Challis substr. CH1: 22 reactions and 20 genes.
The model file names no subsystems; reactions are grouped by the subsystem or pathway that their identifiers have in BiGG, VMH, KEGG or MetaCyc, so a group may be only a fragment of its pathway.

reaction | equation | compartment | EC | gene rule | PMID
Aminobutyraldehyde dehydrogenase | 4-Aminobutanal + H2O + NAD+ -> 4-Aminobutanoate + 2 H+ + NADH | cytosol | 1.2.1.19 | g.1638.peg.316 [g26] | -
acetylornithine transaminase | N(2)-acetyl-L-ornithine + 2-Oxoglutarate <-> 2-acetamido-5-oxopentanoate + L-glutamate(1-) | cytosol | 2.6.1.11 | 467705.8.peg.1520 [g45] | -
N-acetyl-g-glutamyl-phosphate reductase | 2-acetamido-5-oxopentanoate + NADP+ + phosphate <-> N-acetyl-L-gamma-glutamyl phosphate(3-) + H+ + NADPH | cytosol | 1.2.1.38 | 467705.8.peg.1523 [g66] | -
N-acetylglutamate synthase | Acetyl-CoA + L-glutamate(1-) -> N-acetyl-L-glutamate(2-) + CoA + H+ | cytosol | 2.3.1.1 | 467705.8.peg.1522 [g34] | -
acetylglutamate kinase | N-acetyl-L-glutamate(2-) + ATP -> N-acetyl-L-gamma-glutamyl phosphate(3-) + ADP | cytosol | 2.7.2.8 | 467705.8.peg.1521 [g33] | -
glutamate 5-kinase | ATP + L-glutamate(1-) -> ADP + L-Glutamate 5-phosphate | cytosol | 2.7.2.11 | 467705.8.peg.1059 [g279] | -
Glutamate-5-semialdehyde dehydrogenase, reversible | L-Glutamate 5-phosphate + H+ + NADPH <-> L-Glutamate 5-semialdehyde + NADP+ + phosphate | cytosol | 1.2.1.41 | 467705.8.peg.1060 [g254] | -
L-glutamate 5-semialdehyde dehydratase (spontaneous) | L-Glutamate 5-semialdehyde -> 1-Pyrroline-5-carboxylate + H2O + H+ | cytosol | 2.4.1.38 | Unknown [g10] | -
1-pyrroline-5-carboxylate dehydrogenase | 1-Pyrroline-5-carboxylate + 2 H2O + NAD+ -> L-glutamate(1-) + H+ + NADH | cytosol | 1.5.1.12 | - | -
L-ProlineNADP+ 5-oxidoreductase | NADP+ + L-proline <-> 1-Pyrroline-5-carboxylate + 2 H+ + NADPH | cytosol | 1.5.1.2 | 467705.8.peg.1061 [g398] | -
argininosuccinate lyase | N(omega)-(L-Arginino)succinate <-> L-argininium(1+) + Fumarate | cytosol | 4.3.2.1 | 467705.8.peg.176 [g110] | -
Arginine deiminase | L-argininium(1+) + H2O -> L-citrulline + Ammonium | cytosol | 3.5.3.6 | g.1638.peg.749 [g109] or g.1638.peg.749 [g109] | -
ornithine carbamoyltransferase | Carbamoyl phosphate + Ornithine <-> L-citrulline + H+ + phosphate | cytosol | 2.1.3.3 | g.1638.peg.45 [g393] | -
carbamoyl-phosphate synthase (glutamine-hydrolysing) | 2 ATP + L-glutamine + H2O + Bicarbonate -> 2 ADP + Carbamoyl phosphate + L-glutamate(1-) + 2 H+ + phosphate | cytosol | 6.3.5.5 | 467705.8.peg.1065 [g142] and 467705.8.peg.1066 [g143] | -
N-acetylornithine carbamoyltransferase | N(2)-acetyl-L-ornithine + Carbamoyl phosphate -> N-Acetyl-L-citrulline + phosphate | cytosol | 2.1.3.9 | 467705.8.peg.1545 [g42] | -
L-erythro-4-Hydroxyglutamate:2-oxoglutarate aminotransferase | 2-Oxoglutarate + erythro-4-hydroxy-L-glutamate(1-) -> 4-hydroxy-2-oxoglutarate(2-) + L-glutamate(1-) | cytosol | 2.6.1.1 | g.1638.peg.451 [g219] or g.1638.peg.978 [g220] | -
Gamma-glutamyl-gamma aminobutyric acid dehydrogenase, NAD | gamma-glutamyl-gamma-butyraldehyde + H2O + NAD+ <-> gamma-glutamyl-gamma aminobutyric acid + 2 H+ + NADH | cytosol | 1.2.1.- | g.1638.peg.316 [g26] | -
methylthioadenosine nucleosidase | 5-Methylthioadenosine + H2O -> 5-Methylthio-D-ribose + Adenine | cytosol | 3.2.2.16 | g.1638.peg.260 [g68] and g.1638.peg.260 [g68] | -
Ornithine Decarboxylase | H+ + Ornithine -> CO2 + Putrescine | cytosol | 4.1.1.17 | g.1638.peg.762 [g183] | -
ornithine transaminase | 2-Oxoglutarate + Ornithine -> L-Glutamate 5-semialdehyde + L-glutamate(1-) | cytosol | 2.6.1.13 | - | -
L-ProlineNAD+ 5-oxidoreductase | NAD+ + L-proline -> 1-Pyrroline-5-carboxylate + 2 H+ + NADH | cytosol | 1.5.1.2 | g.1638.peg.730 [g439] | -
Succinylarginine dihydrolase | 2 H2O + 2 H+ + N2-Succinyl-L-arginine -> CO2 + 2 Ammonium + N2-Succinyl-L-ornithine | cytosol | 2.6.1.69 | g.1638.peg.749 [g109] | -

Subsystem: Arginine and proline metabolism